Pertussis - Cupriavidus necator NH9
KEGG pathway cuh05133
Organism: Cupriavidus necator NH9 (Prokaryotes > Bacteria > Betaproteobacteria > Cupriavidus)
Genes are placed on KEGG's reference pathway by orthology. The organism may not use every step.
Class: Human Diseases > Infectious disease: bacterial

Pertussis, also known as whooping cough, is an acute respiratory infectious disease caused by a bacteria called Bordetella Pertussis. The characteristic symptoms are paroxysmal cough, inspiratory wheezing and post-tussive vomiting. Following the inhalation of respiratory secretions from an infected individual, bacteria enter the upper respiratory tract and adhere to epithelial cells. Several adhesion factors have been implicated: the filamentous hemagglutinin (FHA), fimbriae, and pertactin (Prn). Pertussis toxin (Ptx) and adenylate cyclase toxin (ACT) have been identified so far as major protein toxins of B. pertussis. PTX is a hexameric AB5-type exotoxin. Catalytic A subunit catalyzes the ADP-ribosylation of the Gi subunits of the heterotrimeric G protein, then inhibits multiple downstream pathways. ACT is able to penetrate the cytoplasmic membrane of host cells and becomes activated through the cleavage and the binding of calmodulin (CaM). Activated ACT converts ATP to cyclic AMP and subverts cellular signaling pathways.

## Interactions and regulation (reference wiring, genes placed by orthology)
Key: -> activation, -| inhibition, => induced expression, =| repressed expression, --- binding, -+- dissociation, ..> indirect effect, -/- lost interaction, ... state change.
Magnesium sulfate is linked to BJN34_27085 [evgS] (relation type not given)
BJN34_27085 [evgS] -> BJN34_20615 [evgA]/BJN34_27090 [evgA] (phosphorylation)
Nicotinate is linked to BJN34_27085 [evgS] (relation type not given)
BJN34_11670 [fimA]/BJN34_33105 [fimA]/BJN34_33120 [fimA] is linked to Heparin (relation type not given)
BJN34_24470 [fhaB] is linked to Glycolipid (relation type not given)

## Genes
BJN34_11670: type 1 fimbrial protein [K07345]
BJN34_33105: type 1 fimbrial protein [K07345]
BJN34_33120: fimbrial protein [K07345]
BJN34_33110: fimbrial assembly protein [K07347]
BJN34_27085: PAS domain S-box protein [K07679; EC 2.7.13.3]
BJN34_20615: DNA-binding response regulator [K07690]
BJN34_27090: DNA-binding response regulator [K07690]
BJN34_14455: hemolysin D [K11003]
BJN34_14445: peptidase C39 [K11004]
BJN34_15460: channel protein TolC [K12340]
BJN34_24470: adhesin [K15125]
